Carnobacterium_maltaromaticum_S39_bc39__testmultiplegenomes.RAST.fbamodel (TheMEMOLab/SalmonMicrobialGenomeAtlas_SMGA): Vitamin B6 metabolism
Organism: Carnobacterium maltaromaticum
6 reactions and 8 genes.
The model file names no subsystems; reactions are grouped by the subsystem or pathway that their identifiers have in BiGG, VMH, KEGG or MetaCyc, so a group may be only a fragment of its pathway.

reaction | equation | compartment | EC | gene rule | PMID
ATP:pyridoxal 5'-phosphotransferase | ATP + Pyridoxal => ADP + Pyridoxal phosphate + H+ | cytosol_0 | 2.7.1.35 | (Carnobacterium_maltaromaticum_S39_bc39__testmultiplegenomes.RAST.CDS.1160 or Carnobacterium_maltaromaticum_S39_bc39__testmultiplegenomes.RAST.CDS.1159 or Carnobacterium_maltaromaticum_S39_bc39__testmultiplegenomes.RAST.CDS.1161) or Carnobacterium_maltaromaticum_S39_bc39__testmultiplegenomes.RAST.CDS.900 | -
O-Phospho-4-hydroxy-L-threonine phospho-lyase (adding water) | H2O + 4-(Phosphonooxy)-threonine => Phosphate + 4-Hydroxy-L-threonine | cytosol_0 | 4.2.3.1 | Carnobacterium_maltaromaticum_S39_bc39__testmultiplegenomes.RAST.CDS.575 | -
ATP pyridoxine 5 phosphotransferase | ATP + Pyridoxol => ADP + H+ + Pyridoxine phosphate | cytosol_0 | 2.7.1.-, 2.7.1.35 | Carnobacterium_maltaromaticum_S39_bc39__testmultiplegenomes.RAST.CDS.1160 or Carnobacterium_maltaromaticum_S39_bc39__testmultiplegenomes.RAST.CDS.1161 or Carnobacterium_maltaromaticum_S39_bc39__testmultiplegenomes.RAST.CDS.1159 | -
ATP:pyridoxal 5'-phosphotransferase | ATP + PM => ADP + H+ + Pyridoxamine phosphate | cytosol_0 | 2.7.1.35 | (Carnobacterium_maltaromaticum_S39_bc39__testmultiplegenomes.RAST.CDS.1160 or Carnobacterium_maltaromaticum_S39_bc39__testmultiplegenomes.RAST.CDS.1159 or Carnobacterium_maltaromaticum_S39_bc39__testmultiplegenomes.RAST.CDS.1161) or Carnobacterium_maltaromaticum_S39_bc39__testmultiplegenomes.RAST.CDS.900 | -
Pyridoxal 5 phosphate synthase | L-Glutamine + Glyceraldehyde3-phosphate + D-Ribulose5-phosphate => 3 H2O + Phosphate + Pyridoxal phosphate + L-Glutamate + H+ | cytosol_0 | - | Carnobacterium_maltaromaticum_S39_bc39__testmultiplegenomes.RAST.CDS.3127 or Carnobacterium_maltaromaticum_S39_bc39__testmultiplegenomes.RAST.CDS.3126 | -
O-Phospho-4-hydroxy-L-threonine:2-oxoglutarate aminotransferase | 2-Oxoglutarate + 4-(Phosphonooxy)-threonine <=> L-Glutamate + 2-Oxo-3-hydroxy-4-phosphobutanoate | cytosol_0 | 2.6.1.52 | Carnobacterium_maltaromaticum_S39_bc39__testmultiplegenomes.RAST.CDS.1312 | -

Genes: Carnobacterium_maltaromaticum_S39_bc39__testmultiplegenomes.RAST.CDS.1160, Carnobacterium_maltaromaticum_S39_bc39__testmultiplegenomes.RAST.CDS.1159, Carnobacterium_maltaromaticum_S39_bc39__testmultiplegenomes.RAST.CDS.1161, Carnobacterium_maltaromaticum_S39_bc39__testmultiplegenomes.RAST.CDS.900, Carnobacterium_maltaromaticum_S39_bc39__testmultiplegenomes.RAST.CDS.575, Carnobacterium_maltaromaticum_S39_bc39__testmultiplegenomes.RAST.CDS.3127, Carnobacterium_maltaromaticum_S39_bc39__testmultiplegenomes.RAST.CDS.3126, Carnobacterium_maltaromaticum_S39_bc39__testmultiplegenomes.RAST.CDS.1312